AGORA2 Clostridium botulinum B1 str Okra: Valine, leucine, and isoleucine metabolism
Organism: Clostridium botulinum B1 str Okra
10 reactions and 7 genes.

1. acyl-CoA dehydrogenase (Isobutiryl-CoA) (ACOADH2), EC 1.3.8.1
   2 isobutyryl-CoA(4-) + O2 -> 2 2-Methylprop-2-enoyl-CoA + 2 Water  (cytosol)
   Genes: CLD_RS16270 or CLD_RS16750 or CLD_RS11080

2. dihydroxy-acid dehydratase (2,3-dihydroxy-3-methylbutanoate) (DHAD1), EC 4.2.1.9
   (R)-2,3-Dihydroxy-3-methylbutanoate -> 3-methyl-2-oxobutanoate + Water  (cytosol)
   Genes: 498213.7.473.peg

3. Valine Transaminase (VALTA), EC 2.6.1.42, 2.6.1.6
   2-Oxoglutarate + L-valine <-> 3-methyl-2-oxobutanoate + L-glutamate  (cytosol)
   Genes: 498213.7.2843_18.peg

4. Isoleucine Transaminase (ILETA), EC 2.6.1.42
   2-Oxoglutarate + L-isoleucine <-> 3-methyl-2-oxopentanoate + L-glutamate  (cytosol)
   Genes: 498213.7.2843_18.peg

5. 2-oxoisovalerate dehydrogenase (acylating; 3-methyl-2-oxopentanoate) (OIVD3), EC 1.2.1.25
   3-methyl-2-oxopentanoate + Coenzyme A + Nicotinamide adenine dinucleotide -> 2-methylbutanoyl-CoA(4-) + Carbon dioxide + Nicotinamide adenine dinucleotide - reduced  (cytosol)

6. (S)-2-methylbutanoyl-CoA:oxygen 2,3-oxidoreductase (ACOAD20), EC 1.3.8.1
   2 2-methylbutanoyl-CoA(4-) + O2 -> 2 2-methylcrotonoyl-CoA(4-) + 2 Water  (cytosol)
   Genes: CLD_RS16750 or CLD_RS16270 or CLD_RS11080

7. Leucine Transaminase (LEUTA), EC 2.6.1.42, 2.6.1.6, 2.6.1.67
   2-Oxoglutarate + L-leucine <-> 4-methyl-2-oxopentanoate + L-glutamate  (cytosol)
   Genes: 498213.7.2843_18.peg

8. 2-oxoisovalerate dehydrogenase (acylating; 4-methyl-2-oxopentaoate) (OIVD1r), EC 1.2.1.25
   4-methyl-2-oxopentanoate + Coenzyme A + Nicotinamide adenine dinucleotide <-> Carbon dioxide + Isovaleryl-CoA + Nicotinamide adenine dinucleotide - reduced  (cytosol)

9. Dihydroxy-acid dehydratase (2,3-dihydroxy-3-methylpentanoate) (DHAD2), EC 4.2.1.9
   (R)-2,3-Dihydroxy-3-methylpentanoate -> 3-methyl-2-oxopentanoate + Water  (cytosol)
   Genes: 498213.7.473.peg

10. 3-oxoacid CoA-transferase (Succinyl-CoA: acetoacetate) (OCOAT1r), EC 2.8.3.5
   Acetoacetate + Succinyl-CoA <-> Acetoacetyl-CoA + Succinate  (cytosol)
   Genes: CLD_RS14350 and CLD_RS14355